# Cardiolipin Biosynthesis CL(18:1(9Z)/20:3(11Z,14Z,17Z)/18:2(9Z,12Z)/18:0) (SMP0292851, PW298476)

Organism: Mus musculus
Category: Metabolite Pathway / Metabolic
Propagated by homology from PW217105

## Description
Cardiolipin (CL) is an important component of the inner mitochondrial membrane where it constitutes about 20% of the total lipid composition. It is essential for the optimal function of numerous enzymes that are involved in mitochondrial energy metabolism (Wikipedia). Cardiolipin biosynthesis occurs mainly in the mitochondria, but there also exists an alternative synthesis route for CDP-diacylglycerol that takes place in the endoplasmic reticulum. This second route may supplement this pathway. All membrane-localized enzymes are coloured dark green in the image. First, dihydroxyacetone phosphate (or glycerone phosphate) from glycolysis is used by the cytosolic enzyme glycerol-3-phosphate dehydrogenase [NAD(+)] to synthesize sn-glycerol 3-phosphate. Second, the mitochondrial outer membrane enzyme glycerol-3-phosphate acyltransferase esterifies an acyl-group to the sn-1 position of sn-glycerol 3-phosphate to form 1-acyl-sn-glycerol 3-phosphate (lysophosphatidic acid or LPA). Third, the enzyme 1-acyl-sn-glycerol-3-phosphate acyltransferase converts LPA into phosphatidic acid (PA or 1,2-diacyl-sn-glycerol 3-phosphate) by esterifying an acyl-group to the sn-2 position of the glycerol backbone. PA is then transferred to the inner mitochondrial membrane to continue cardiolipin synthesis. Fourth, magnesium-dependent phosphatidate cytidylyltransferase catalyzes the conversion of PA into CDP-diacylglycerol. Fifth, CDP-diacylglycerol--glycerol-3-phosphate 3-phosphatidyltransferase synthesizes phosphatidylglycerophosphate (PGP). Sixth, phosphatidylglycerophosphatase and protein-tyrosine phosphatase dephosphorylates PGP to form phosphatidylglycerol (PG). Last, cardiolipin synthase catalyzes the synthesis of cardiolipin by transferring a phosphatidyl group from a second CDP-diacylglycerol to PG. It requires a divalent metal cation cofactor.

## Reactions among these elements
1. Dihydroxyacetone phosphate + NADH => Glycerol 3-phosphate + NAD; enzyme: Glycerol-3-phosphate dehydrogenase [NAD(+)], cytoplasmic (Gpd1)
2. Oleoyl-CoA + Glycerol 3-phosphate => Coenzyme A + LysoPA(18:1(9Z)/0:0); enzyme: Glycerol-3-phosphate acyltransferase (Gpam), glycerol-3-phosphate acyltransferase

## Proteins
Glycerol-3-phosphate dehydrogenase [NAD(+)], cytoplasmic (Gpd1, P13707); Glycerol-3-phosphate dehydrogenase [NAD(+)], cytoplasmic (Gpd1, Q5DTS5); 1-Acyl-sn-glycerol-3-phosphate acyltransferase epsilon (Agpat5, Q9D1E8); 1-acyl-sn-glycerol-3-phosphate acyltransferase epsilon (Agpat5, Q8CGN6); Phosphatidate cytidylyltransferase 2 (Cds2, Q99L43); Phosphatidate cytidylyltransferase 2 (Cds2, Q6NSU1); CDP-diacylglycerol--glycerol-3-phosphate 3-phosphatidyltransferase, mitochondrial (Pgs1, Q8BHF7); CDP-diacylglycerol--glycerol-3-phosphate 3-phosphatidyltransferase, mitochondrial (Pgs1, Q8R4R7); Phosphatidylglycerophosphatase and protein-tyrosine phosphatase 1 (Ptpmt1, Q66GT5); Phosphatidylglycerophosphatase and protein-tyrosine phosphatase 1 (Ptpmt1, Q9D622); Glycerol-3-phosphate acyltransferase; Cardiolipin synthase

## Genes in the diagram
Gpam, Crls1

## Metabolites
CDP-DG(18:2(9Z,12Z)/18:0); Coenzyme A; Cytidine monophosphate; Cytidine triphosphate; Dihydroxyacetone phosphate; Eicosatrienoyl-CoA; Glycerol 3-phosphate; Hydrogen Ion; LysoPA(18:1(9Z)/0:0); NAD; NADH; Oleoyl-CoA; PG(16:0/16:0); Phosphate; Pyrophosphate; Water

## References
PMID 3027100, PMID 3755721, PMID 3015943, PMID 1721057, PMID 16682971, PMID 16141072